A KEGG organism pathway
Organism: Pseudomonas aeruginosa UCBPP-PA14 (Prokaryotes > Bacteria > other Gammaproteobacteria > Pseudomonas)
Genes are placed on KEGG's reference pathway by orthology. The organism may not use every step.

Reaction sequence 1
(1) Benzoate => (1R,6S)-1,6-Dihydroxycyclohexa-2,4-diene-1-carboxylate. Benzoate + NADH + H+ + Oxygen <=> (1R,6S)-1,6-Dihydroxycyclohexa-2,4-diene-1-carboxylate + NAD+ (R05621, EC 1.14.12.10). Catalysed by benzoate/toluate 1,2-dioxygenase subunit alpha: xylX (PA14_32080); benzoate/toluate 1,2-dioxygenase subunit beta: xylY (PA14_32100); benzoate/toluate 1,2-dioxygenase reductase component: xylZ (PA14_32110).
(2) (1R,6S)-1,6-Dihydroxycyclohexa-2,4-diene-1-carboxylate => Catechol. (1R,6S)-1,6-Dihydroxycyclohexa-2,4-diene-1-carboxylate + NAD+ <=> Catechol + NADH + CO2 + H+ (R00813, EC 1.3.1.25). Catalysed by dihydroxycyclohexadiene carboxylate dehydrogenase: xylL (PA14_32130).
(3) New starting compound: Toluate => cis-1,2-Dihydroxy-4-methylcyclohexa-3,5-diene-1-carboxylate. Toluate + Oxygen + NADH + H+ <=> cis-1,2-Dihydroxy-4-methylcyclohexa-3,5-diene-1-carboxylate + NAD+ (R05290, EC 1.14.12.-). Catalysed by benzoate/toluate 1,2-dioxygenase subunit alpha: xylX; benzoate/toluate 1,2-dioxygenase subunit beta: xylY; benzoate/toluate 1,2-dioxygenase reductase component: xylZ.
(4) cis-1,2-Dihydroxy-4-methylcyclohexa-3,5-diene-1-carboxylate => 4-Methylcatechol. cis-1,2-Dihydroxy-4-methylcyclohexa-3,5-diene-1-carboxylate + NAD+ <=> 4-Methylcatechol + CO2 + NADH + H+ (R05292, EC 1.3.1.67). Catalysed by dihydroxycyclohexadiene carboxylate dehydrogenase: xylL.
(5) New starting compound: o-Toluate => 1,2-Dihydroxy-6-methylcyclohexa-3,5-dienecarboxylate. o-Toluate + Oxygen + NADH + H+ <=> 1,2-Dihydroxy-6-methylcyclohexa-3,5-dienecarboxylate + NAD+ (R05428, EC 1.14.12.-). Catalysed by benzoate/toluate 1,2-dioxygenase subunit alpha: xylX; benzoate/toluate 1,2-dioxygenase subunit beta: xylY; benzoate/toluate 1,2-dioxygenase reductase component: xylZ.
(6) 1,2-Dihydroxy-6-methylcyclohexa-3,5-dienecarboxylate => 2,3-Dihydroxytoluene. 1,2-Dihydroxy-6-methylcyclohexa-3,5-dienecarboxylate + NAD+ <=> 2,3-Dihydroxytoluene + NADH + CO2 + H+ (R05314, EC 1.3.1.68). Catalysed by dihydroxycyclohexadiene carboxylate dehydrogenase: xylL.
(7) New starting compound: m-Methylbenzoate => 1,6-Dihydroxy-5-methylcyclohexa-2,4-dienecarboxylate. m-Methylbenzoate + NADH + Oxygen + H+ <=> 1,6-Dihydroxy-5-methylcyclohexa-2,4-dienecarboxylate + NAD+ (R05665, EC 1.14.12.-). Catalysed by benzoate/toluate 1,2-dioxygenase subunit alpha: xylX; benzoate/toluate 1,2-dioxygenase subunit beta: xylY; benzoate/toluate 1,2-dioxygenase reductase component: xylZ.
(8) 1,6-Dihydroxy-5-methylcyclohexa-2,4-dienecarboxylate => 2,3-Dihydroxytoluene. 1,6-Dihydroxy-5-methylcyclohexa-2,4-dienecarboxylate + NAD+ <=> 2,3-Dihydroxytoluene + CO2 + NADH + H+ (R05309, EC 1.3.1.-). Catalysed by dihydroxycyclohexadiene carboxylate dehydrogenase: xylL.

Further reactions
p-Cumate => cis-2,3-Dihydroxy-2,3-dihydro-p-cumate. p-Cumate + Oxygen + NADH + H+ <=> cis-2,3-Dihydroxy-2,3-dihydro-p-cumate + NAD+ (R05247, EC 1.14.12.25). Catalysed by p-cumate 2,3-dioxygenase subunit alpha: PA14_37570; p-cumate 2,3-dioxygenase subunit beta: PA14_37550.
Toluate => cis-1,2-Dihydroxy-4-methylcyclohexa-3,5-diene-1-carboxylate. Toluate + Oxygen + NADPH + H+ <=> cis-1,2-Dihydroxy-4-methylcyclohexa-3,5-diene-1-carboxylate + NADP+ (R05291, EC 1.14.12.-). Catalysed by benzoate/toluate 1,2-dioxygenase subunit alpha: xylX; benzoate/toluate 1,2-dioxygenase subunit beta: xylY; benzoate/toluate 1,2-dioxygenase reductase component: xylZ.
cis-1,2-Dihydroxy-4-methylcyclohexa-3,5-diene-1-carboxylate => 4-Methylcatechol. cis-1,2-Dihydroxy-4-methylcyclohexa-3,5-diene-1-carboxylate + NADP+ <=> 4-Methylcatechol + CO2 + NADPH + H+ (R05293, EC 1.3.1.67). Catalysed by dihydroxycyclohexadiene carboxylate dehydrogenase: xylL.

Name of this pathway: Xylene degradation - Pseudomonas aeruginosa UCBPP-PA14
KEGG pathway pau00622
Class: Metabolism > Xenobiotics biodegradation and metabolism

Modules complete in this genome
Benzoate degradation, benzoate => catechol / methylbenzoate => methylcatechol (M00551)
